# Carbon metabolism - Anoxybacillus flavithermus
KEGG pathway afl01200
Organism: Anoxybacillus flavithermus (Prokaryotes > Bacteria > Bacilli > Anoxybacillus)
Derived from the reference map by orthology, which does not show that the pathway is active here.
Class: Pathway map

Carbon metabolism is the most basic aspect of life. This map presents an overall view of central carbon metabolism, where the number of carbons is shown for each compound denoted by a circle, excluding a cofactor (CoA, CoM, THF, or THMPT) that is replaced by an asterisk. The map contains carbon utilization pathways of glycolysis (map00010), pentose phosphate pathway (map00030), and citrate cycle (map00020), and six known carbon fixation pathways (map00710 and map00720) as well as some pathways of methane metabolism (map00680). The six carbon fixation pathways are: (1) reductive pentose phosphate cycle (Calvin cycle) in plants and cyanobacteria that perform oxygenic photosynthesis, (2) reductive citrate cycle in photosynthetic green sulfur bacteria and some chemolithoautotrophs, (3) 3-hydroxypropionate bi-cycle in photosynthetic green nonsulfur bacteria, two variants of 4-hydroxybutyrate pathways in Crenarchaeota called (4) hydroxypropionate-hydroxybutyrate cycle and (5) dicarboxylate-hydroxybutyrate cycle, and (6) reductive acetyl-CoA pathway in methanogenic bacteria.

Glycolysis (Embden-Meyerhof pathway), glucose => pyruvate (module M00001, complete in this genome):
1. alpha-D-Glucose => alpha-D-Glucose 6-phosphate. ATP + alpha-D-Glucose <=> ADP + alpha-D-Glucose 6-phosphate (R01786, EC 2.7.1.2). Catalysed by glucokinase: glcK (Aflv_0895).
2. alpha-D-Glucose 6-phosphate <=> D-Fructose 6-phosphate (R13199, EC 5.3.1.9). Catalysed by glucose-6-phosphate isomerase: pgi (Aflv_2385).
3. D-Fructose 6-phosphate => D-Fructose 1,6-bisphosphate. ATP + D-Fructose 6-phosphate <=> ADP + D-Fructose 1,6-bisphosphate (R00756, EC 2.7.1.11). Catalysed by 6-phosphofructokinase 1: pfkA (Aflv_0499).
4. D-Fructose 1,6-bisphosphate <=> Glycerone phosphate + D-Glyceraldehyde 3-phosphate (R01068, EC 4.1.2.13). Catalysed by fructose-bisphosphate aldolase, class II: fbaA (Aflv_2729).
5. Glycerone phosphate <=> D-Glyceraldehyde 3-phosphate. D-Glyceraldehyde 3-phosphate <=> Glycerone phosphate (R01015, EC 5.3.1.1). Catalysed by triosephosphate isomerase (TIM): tpiA (Aflv_2516).
6. D-Glyceraldehyde 3-phosphate <=> 3-Phospho-D-glyceroyl phosphate. D-Glyceraldehyde 3-phosphate + Orthophosphate + NAD+ <=> 3-Phospho-D-glyceroyl phosphate + NADH + H+ (R01061, EC 1.2.1.12, 1.2.1.59). Catalysed by glyceraldehyde 3-phosphate dehydrogenase (phosphorylating): gapA (Aflv_2518); glyceraldehyde-3-phosphate dehydrogenase (NAD(P)+) (phosphorylating): gapB (Aflv_0514). Alternatively: D-Glyceraldehyde 3-phosphate + Orthophosphate + NADP+ <=> 3-Phospho-D-glyceroyl phosphate + NADPH + H+ (R01063, EC 1.2.1.59). Catalysed by glyceraldehyde-3-phosphate dehydrogenase (NAD(P)+) (phosphorylating): gapB.
7. 3-Phospho-D-glyceroyl phosphate <=> 3-Phospho-D-glycerate. ATP + 3-Phospho-D-glycerate <=> ADP + 3-Phospho-D-glyceroyl phosphate (R01512, EC 2.7.2.3). Catalysed by phosphoglycerate kinase: pgk (Aflv_2517).
8. 3-Phospho-D-glycerate <=> 2-Phospho-D-glycerate. 2-Phospho-D-glycerate <=> 3-Phospho-D-glycerate (R01518, EC 5.4.2.12). Catalysed by 2,3-bisphosphoglycerate-independent phosphoglycerate mutase: pgm (Aflv_2515).
9. 2-Phospho-D-glycerate <=> Phosphoenolpyruvate. 2-Phospho-D-glycerate <=> Phosphoenolpyruvate + H2O (R00658, EC 4.2.1.11). Catalysed by enolase 1/2/3: eno (Aflv_2514).
10. Phosphoenolpyruvate => Pyruvate. ATP + Pyruvate <=> ADP + Phosphoenolpyruvate (R00200, EC 2.7.1.40). Catalysed by pyruvate kinase: Aflv_0500.

Citrate cycle (TCA cycle, Krebs cycle) (module M00009, complete in this genome):
1. Acetyl-CoA + Oxaloacetate <=> Citrate. Citrate + CoA <=> Acetyl-CoA + H2O + Oxaloacetate (R00351, EC 2.3.3.1, 2.3.3.5). Catalysed by citrate synthase: citZ (Aflv_0504).
2. Citrate => Isocitrate. Citrate <=> cis-Aconitate + H2O (R01325, EC 4.2.1.3). Catalysed by aconitate hydratase: citB (Aflv_1492). Then: Isocitrate <=> cis-Aconitate + H2O (R01900, EC 4.2.1.3). Catalysed by aconitate hydratase: citB. Alternatively: Citrate <=> Isocitrate (R01324, EC 4.2.1.3). Catalysed by aconitate hydratase: citB.
3. Isocitrate => 2-Oxoglutarate. Isocitrate + NADP+ <=> Oxalosuccinate + NADPH + H+ (R01899, EC 1.1.1.42). Catalysed by isocitrate dehydrogenase: icd (Aflv_0505). Then: Oxalosuccinate <=> 2-Oxoglutarate + CO2 (R00268, EC 1.1.1.42). Catalysed by isocitrate dehydrogenase: icd. Alternatively: Isocitrate + NADP+ <=> 2-Oxoglutarate + CO2 + NADPH + H+ (R00267, EC 1.1.1.42). Catalysed by isocitrate dehydrogenase: icd.
4. 2-Oxoglutarate + Enzyme N6-(lipoyl)lysine => [Dihydrolipoyllysine-residue succinyltransferase] S-succinyldihydrolipoyllysine. Reaction R00621 then R03316 or R01700. No gene is listed for this step.
5. [Dihydrolipoyllysine-residue succinyltransferase] S-succinyldihydrolipoyllysine => Succinyl-CoA + Enzyme N6-(dihydrolipoyl)lysine. Reaction R02570. No gene is listed for this step.
6. Enzyme N6-(dihydrolipoyl)lysine => Enzyme N6-(lipoyl)lysine. Enzyme N6-(dihydrolipoyl)lysine + NAD+ <=> Enzyme N6-(lipoyl)lysine + NADH + H+ (R07618, EC 1.8.1.4). Catalysed by dihydrolipoyl dehydrogenase: lpdV (Aflv_0961), pdhD (Aflv_1891).
- Alternative to steps 4-5: 2-Oxoglutarate <=> Succinyl-CoA. 2 Reduced ferredoxin + Succinyl-CoA + CO2 + 2 H+ <=> 2 Oxidized ferredoxin + 2-Oxoglutarate + CoA (R01197, EC 1.2.7.11, 1.2.7.3). Catalysed by 2-oxoglutarate/2-oxoacid ferredoxin oxidoreductase subunit alpha: Aflv_1525; 2-oxoglutarate/2-oxoacid ferredoxin oxidoreductase subunit beta: Aflv_1524.
7. Succinyl-CoA <=> Succinate. ATP + Succinate + CoA <=> ADP + Orthophosphate + Succinyl-CoA (R00405, EC 6.2.1.5). Catalysed by succinyl-CoA synthetase alpha subunit: sucD (Aflv_1752); succinyl-CoA synthetase beta subunit: sucC (Aflv_1753).
8. Succinate <=> Fumarate. Quinone + Succinate <=> Hydroquinone + Fumarate (R02164, EC 1.3.5.1). Catalysed by succinate dehydrogenase flavoprotein subunit: sdhA (Aflv_0581); succinate dehydrogenase iron-sulfur subunit: sdhB (Aflv_0582); succinate dehydrogenase cytochrome b subunit: sdhC (Aflv_0580).
9. Fumarate <=> (S)-Malate. (S)-Malate <=> Fumarate + H2O (R01082, EC 4.2.1.2). Catalysed by fumarate hydratase, class I: Aflv_0328.
10. (S)-Malate => Oxaloacetate. (S)-Malate + NAD+ <=> Oxaloacetate + NADH + H+ (R00342, EC 1.1.1.37). Catalysed by malate dehydrogenase: mdh (Aflv_0506). Alternatively: (S)-Malate + Quinone <=> Oxaloacetate + Hydroquinone (R00361, EC 1.1.5.4). Catalysed by malate dehydrogenase (quinone): Aflv_1651.

Pentose phosphate pathway, non-oxidative phase, fructose-6P => ribose-5P (module M00007, complete in this genome):
1. D-Fructose 6-phosphate + D-Glyceraldehyde 3-phosphate <=> D-Erythrose 4-phosphate + D-Xylulose 5-phosphate (R01067, EC 2.2.1.1). Catalysed by transketolase: tkt (Aflv_1502).
2. D-Erythrose 4-phosphate + D-Fructose 6-phosphate <=> Sedoheptulose 7-phosphate + D-Glyceraldehyde 3-phosphate. Sedoheptulose 7-phosphate + D-Glyceraldehyde 3-phosphate <=> D-Erythrose 4-phosphate + D-Fructose 6-phosphate (R08575, EC 2.2.1.2). Catalysed by transaldolase: Aflv_2728.
3. Sedoheptulose 7-phosphate + D-Glyceraldehyde 3-phosphate <=> D-Ribose 5-phosphate + D-Xylulose 5-phosphate (R01641, EC 2.2.1.1). Catalysed by transketolase: tkt.
4. D-Xylulose 5-phosphate <=> D-Ribulose 5-phosphate. D-Ribulose 5-phosphate <=> D-Xylulose 5-phosphate (R01529, EC 5.1.3.1). Catalysed by ribulose-phosphate 3-epimerase: rpe (Aflv_1784).
5. D-Ribulose 5-phosphate <=> D-Ribose 5-phosphate. D-Ribose 5-phosphate <=> D-Ribulose 5-phosphate (R01056, EC 5.3.1.6). Catalysed by ribose 5-phosphate isomerase B: rpiB (Aflv_2715).

Glyoxylate cycle (module M00012, complete in this genome):
1. Acetyl-CoA + Oxaloacetate <=> Citrate. Reaction R00351 (citZ), as in step 1 of module M00009.
2. Citrate => cis-Aconitate. Reaction R01325 (citB), as in step 2 of module M00009.
3. cis-Aconitate => Isocitrate. Reaction R01900 (citB), as in step 2 of module M00009.
4. Isocitrate => Glyoxylate. Isocitrate <=> Succinate + Glyoxylate (R00479, EC 4.1.3.1). Catalysed by isocitrate/methylisocitrate lyase: Aflv_2241.
5. Acetyl-CoA + Glyoxylate <=> (S)-Malate. (S)-Malate + CoA <=> Acetyl-CoA + H2O + Glyoxylate (R00472, EC 2.3.3.9). Catalysed by malate synthase: Aflv_1570.
6. (S)-Malate <=> Oxaloacetate. Reaction R00342 (mdh), as in step 10 of module M00009.

Glycine cleavage system (module M00621, complete in this genome):
1. Glycine + Lipoylprotein <=> [Protein]-S8-aminomethyldihydrolipoyllysine + CO2 (R03425, EC 1.4.4.2). Catalysed by glycine cleavage system P protein (glycine dehydrogenase) subunit 1: gcvPA (Aflv_0916); glycine cleavage system P protein (glycine dehydrogenase) subunit 2: gcvPB (Aflv_0917).
2. [Protein]-S8-aminomethyldihydrolipoyllysine + Tetrahydrofolate <=> Dihydrolipoylprotein + 5,10-Methylenetetrahydrofolate + Ammonia (R04125, EC 2.1.2.10). Catalysed by glycine cleavage system T protein (aminomethyltransferase): gcvT (Aflv_0915).
3. Dihydrolipoylprotein => Lipoylprotein. Dihydrolipoylprotein + NAD+ <=> Lipoylprotein + NADH + H+ (R03815, EC 1.8.1.4). Catalysed by dihydrolipoyl dehydrogenase: lpdV, pdhD.
4. From the substrate of step 2: Glycine + Tetrahydrofolate => Ammonia + 5,10-Methylenetetrahydrofolate. Glycine + Tetrahydrofolate + NAD+ <=> 5,10-Methylenetetrahydrofolate + Ammonia + CO2 + NADH + H+ (R01221, EC 1.4.1.27). Catalysed by glycine cleavage system P protein (glycine dehydrogenase) subunit 1: gcvPA; glycine cleavage system P protein (glycine dehydrogenase) subunit 2: gcvPB; dihydrolipoyl dehydrogenase: lpdV, pdhD; glycine cleavage system T protein (aminomethyltransferase): gcvT; glycine cleavage system H protein: gcvH (Aflv_2478).

Cysteine biosynthesis, serine => cysteine (module M00021, complete in this genome):
1. L-Serine => O-Acetyl-L-serine. L-Serine + Acetyl-CoA <=> O-Acetyl-L-serine + CoA (R00586, EC 2.3.1.30). Catalysed by serine O-acetyltransferase: cysE (Aflv_0083).
2. O-Acetyl-L-serine + Hydrogen sulfide => L-Cysteine. O-Acetyl-L-serine + Hydrogen sulfide <=> L-Cysteine + Acetate (R00897, EC 2.5.1.47). Catalysed by cysteine synthase: cysK (Aflv_0065), Aflv_1539.

Phosphate acetyltransferase-acetate kinase pathway, acetyl-CoA => acetate (module M00579, complete in this genome):
1. Acetyl-CoA <=> Acetyl phosphate. Acetyl-CoA + Orthophosphate <=> CoA + Acetyl phosphate (R00230, EC 2.3.1.8). Catalysed by phosphate acetyltransferase: pta (Aflv_2760).
2. Acetyl phosphate <=> Acetate. ATP + Acetate <=> ADP + Acetyl phosphate (R00315, EC 2.7.2.1). Catalysed by acetate kinase: ackA (Aflv_0480).

Reductive pentose phosphate cycle (Calvin cycle) (module M00165, partly present):
1. CO2 + D-Ribulose 1,5-bisphosphate => 3-Phospho-D-glycerate. Reaction R00024. No gene is listed for this step.
2. 3-Phospho-D-glycerate <=> 3-Phospho-D-glyceroyl phosphate. Reaction R01512 (pgk), as in step 7 of module M00001.
3. 3-Phospho-D-glyceroyl phosphate <=> D-Glyceraldehyde 3-phosphate. Reaction R01061 (gapA, gapB), as in step 6 of module M00001. Alternatively: Reaction R01063 (gapB), as in step 6 of module M00001.
4. D-Glyceraldehyde 3-phosphate <=> Glycerone phosphate. Reaction R01015 (tpiA), as in step 5 of module M00001.
5. D-Glyceraldehyde 3-phosphate + Glycerone phosphate <=> D-Fructose 1,6-bisphosphate. Reaction R01068 (fbaA), as in step 4 of module M00001.
6. D-Fructose 1,6-bisphosphate => D-Fructose 6-phosphate. D-Fructose 1,6-bisphosphate + H2O <=> D-Fructose 6-phosphate + Orthophosphate (R00762, EC 3.1.3.11). Catalysed by fructose-1,6-bisphosphatase II: glpX (Aflv_2726).
7. D-Fructose 6-phosphate + D-Glyceraldehyde 3-phosphate <=> D-Erythrose 4-phosphate + D-Xylulose 5-phosphate. Reaction R01067 (tkt), as in step 1 of module M00007.
8. D-Erythrose 4-phosphate + Glycerone phosphate => Sedoheptulose 1,7-bisphosphate. Sedoheptulose 1,7-bisphosphate <=> Glycerone phosphate + D-Erythrose 4-phosphate (R01829, EC 4.1.2.13). Catalysed by fructose-bisphosphate aldolase, class II: fbaA.
9. From the product of step 7: D-Erythrose 4-phosphate + D-Fructose 6-phosphate <=> Sedoheptulose 7-phosphate + D-Glyceraldehyde 3-phosphate. Reaction R08575 (Aflv_2728), as in step 2 of module M00007.
10. From the product of step 8: Sedoheptulose 1,7-bisphosphate => Sedoheptulose 7-phosphate. Reaction R01845. No gene is listed for this step.
11. Sedoheptulose 7-phosphate + D-Glyceraldehyde 3-phosphate <=> D-Ribose 5-phosphate + D-Xylulose 5-phosphate. Reaction R01641 (tkt), as in step 3 of module M00007.
12. D-Ribose 5-phosphate <=> D-Ribulose 5-phosphate. Reaction R01056 (rpiB), as in step 5 of module M00007.
13. From the product of step 11: D-Xylulose 5-phosphate <=> D-Ribulose 5-phosphate. Reaction R01529 (rpe), as in step 4 of module M00007.
14. D-Ribulose 5-phosphate => D-Ribulose 1,5-bisphosphate. Reaction R01523. No gene is listed for this step.

Pentose phosphate pathway (Pentose phosphate cycle) (module M00004, partly present):
1. beta-D-Glucose 6-phosphate => D-Glucono-1,5-lactone 6-phosphate. beta-D-Glucose 6-phosphate + NADP+ <=> D-Glucono-1,5-lactone 6-phosphate + NADPH + H+ (R02736, EC 1.1.1.363, 1.1.1.49). Catalysed by glucose-6-phosphate 1-dehydrogenase: zwf (Aflv_0978). Alternatively: beta-D-Glucose 6-phosphate + NAD+ <=> D-Glucono-1,5-lactone 6-phosphate + NADH + H+ (R10907, EC 1.1.1.363). Catalysed by glucose-6-phosphate 1-dehydrogenase: zwf.
2. D-Glucono-1,5-lactone 6-phosphate => 6-Phospho-D-gluconate. Reaction R02035. No gene is listed for this step.
3. 6-Phospho-D-gluconate => D-Ribulose 5-phosphate. 6-Phospho-D-gluconate + NADP+ <=> D-Ribulose 5-phosphate + CO2 + NADPH + H+ (R01528, EC 1.1.1.44). Catalysed by 6-phosphogluconate dehydrogenase: Aflv_0976. Alternatively: 6-Phospho-D-gluconate + NAD+ <=> D-Ribulose 5-phosphate + CO2 + NADH + H+ (R10221, EC 1.1.1.343). Catalysed by 6-phosphogluconate dehydrogenase: Aflv_0976.
4. D-Ribulose 5-phosphate <=> D-Xylulose 5-phosphate. Reaction R01529 (rpe), as in step 4 of module M00007.
5. From the product of step 3: D-Ribulose 5-phosphate <=> D-Ribose 5-phosphate. Reaction R01056 (rpiB), as in step 5 of module M00007.
6. D-Ribose 5-phosphate + D-Xylulose 5-phosphate <=> Sedoheptulose 7-phosphate + D-Glyceraldehyde 3-phosphate. Reaction R01641 (tkt), as in step 3 of module M00007.
7. Sedoheptulose 7-phosphate + D-Glyceraldehyde 3-phosphate <=> D-Erythrose 4-phosphate + D-Fructose 6-phosphate. Reaction R08575 (Aflv_2728), as in step 2 of module M00007.
8. D-Erythrose 4-phosphate + D-Xylulose 5-phosphate <=> D-Fructose 6-phosphate + D-Glyceraldehyde 3-phosphate. Reaction R01067 (tkt), as in step 1 of module M00007.
9. D-Fructose 6-phosphate <=> alpha-D-Glucose 6-phosphate. Reaction R13199 (pgi), as in step 2 of module M00001.
10. alpha-D-Glucose 6-phosphate <=> beta-D-Glucose 6-phosphate (R02739, EC 5.3.1.9). Catalysed by glucose-6-phosphate isomerase: pgi.

Reductive citrate cycle (Arnon-Buchanan cycle) (module M00173, partly present):
1. Acetyl-CoA <=> Pyruvate. 2 Reduced ferredoxin + Acetyl-CoA + CO2 + 2 H+ <=> 2 Oxidized ferredoxin + Pyruvate + CoA (R01196, EC 1.2.7.11). Catalysed by 2-oxoglutarate/2-oxoacid ferredoxin oxidoreductase subunit alpha: Aflv_1525; 2-oxoglutarate/2-oxoacid ferredoxin oxidoreductase subunit beta: Aflv_1524.
2. Pyruvate => Phosphoenolpyruvate. Reaction R00199 or R00206. No gene is listed for this step.
3. Phosphoenolpyruvate => Oxaloacetate. Reaction R00345. No gene is listed for this step.
- Alternative to steps 2-3: Pyruvate => Oxaloacetate. ATP + Pyruvate + HCO3- <=> ADP + Orthophosphate + Oxaloacetate (R00344, EC 6.4.1.1). Catalysed by pyruvate carboxylase: pycA (Aflv_1871).
4. Oxaloacetate <=> (S)-Malate. Reaction R00342 (mdh), as in step 10 of module M00009.
5. (S)-Malate <=> Fumarate. Reaction R01082 (Aflv_0328), as in step 9 of module M00009.
6. Fumarate <=> Succinate. Reaction R02164 (sdhA, sdhB, sdhC), as in step 8 of module M00009.
7. Succinate <=> Succinyl-CoA. Reaction R00405 (sucD, sucC), as in step 7 of module M00009.
8. Succinyl-CoA <=> 2-Oxoglutarate. Reaction R01197 (Aflv_1525, Aflv_1524), as in the alternative to steps 4-5 of module M00009.
9. 2-Oxoglutarate <=> Isocitrate. Reaction R00267 (icd), as in step 3 of module M00009.
10. Isocitrate => cis-Aconitate. Reaction R01900 (citB), as in step 2 of module M00009.
11. cis-Aconitate => Citrate. Reaction R01325 (citB), as in step 2 of module M00009.
12. Citrate => (3S)-Citryl-CoA. Reaction R01322. No gene is listed for this step.
13. (3S)-Citryl-CoA => Oxaloacetate + Acetyl-CoA. Reaction R00354. No gene is listed for this step.

Propanoyl-CoA metabolism, propanoyl-CoA => succinyl-CoA (module M00741, partly present):
1. Propanoyl-CoA => (S)-Methylmalonyl-CoA. ATP + Propanoyl-CoA + HCO3- <=> ADP + Orthophosphate + (S)-Methylmalonyl-CoA (R01859, EC 6.4.1.3). Catalysed by propionyl-CoA carboxylase beta subunit: Aflv_0971.
2. (S)-Methylmalonyl-CoA => (R)-Methylmalonyl-CoA. (R)-Methylmalonyl-CoA <=> (S)-Methylmalonyl-CoA (R02765, EC 5.1.99.1). Catalysed by methylmalonyl-CoA/ethylmalonyl-CoA epimerase: Aflv_0970.
3. (R)-Methylmalonyl-CoA <=> Succinyl-CoA (R00833, EC 5.4.99.2). Catalysed by methylmalonyl-CoA mutase: Aflv_0965, Aflv_0966.

Serine biosynthesis, glycerate-3P => serine (module M00020, partly present):
1. 3-Phospho-D-glycerate => 3-Phosphonooxypyruvate. 3-Phospho-D-glycerate + NAD+ <=> 3-Phosphonooxypyruvate + NADH + H+ (R01513, EC 1.1.1.95). Catalysed by D-3-phosphoglycerate dehydrogenase / 2-oxoglutarate reductase: serA (Aflv_1055).
2. 3-Phosphonooxypyruvate => O-Phospho-L-serine. O-Phospho-L-serine + 2-Oxoglutarate <=> 3-Phosphonooxypyruvate + L-Glutamate (R04173, EC 2.6.1.52). Catalysed by phosphoserine aminotransferase: serC (Aflv_2293).
3. O-Phospho-L-serine => L-Serine. Reaction R00582. No gene is listed for this step.

Further reactions:
- Acetyl-CoA => Malonyl-CoA. ATP + Acetyl-CoA + HCO3- <=> ADP + Orthophosphate + Malonyl-CoA (R00742, EC 6.4.1.2). Catalysed by acetyl-CoA carboxylase, biotin carboxylase subunit: Aflv_0181, accC (Aflv_0941); acetyl-CoA carboxylase carboxyl transferase subunit alpha: accA (Aflv_0498); acetyl-CoA carboxylase carboxyl transferase subunit beta: accD (Aflv_0497); acetyl-CoA carboxylase biotin carboxyl carrier protein: Aflv_0182, accB (Aflv_0940).
- Crotonoyl-CoA <=> (S)-3-Hydroxybutanoyl-CoA. (S)-3-Hydroxybutanoyl-CoA <=> Crotonoyl-CoA + H2O (R03026, EC 4.2.1.150). Catalysed by short-chain-enoyl-CoA hydratase: Aflv_0184.
- Acetoacetyl-CoA <=> Acetyl-CoA. 2 Acetyl-CoA <=> CoA + Acetoacetyl-CoA (R00238, EC 2.3.1.9). Catalysed by acetyl-CoA C-acetyltransferase: mmgA (Aflv_2739).
- (R)-3-Hydroxybutanoyl-CoA <=> Crotonoyl-CoA. (R)-3-Hydroxybutanoyl-CoA <=> Crotonoyl-CoA + H2O (R03027, EC 4.2.1.55). Catalysed by 3-hydroxybutyryl-CoA dehydratase: Aflv_0507.
- (2S)-Ethylmalonyl-CoA <=> (2R)-Ethylmalonyl-CoA (R09979, EC 5.1.99.1). Catalysed by methylmalonyl-CoA/ethylmalonyl-CoA epimerase: Aflv_0970.
- Glycine => L-Serine. 5,10-Methylenetetrahydrofolate + Glycine + H2O <=> Tetrahydrofolate + L-Serine (R00945, EC 2.1.2.1). Catalysed by glycine hydroxymethyltransferase: glyA (Aflv_2713).
- (S)-Malate <=> Pyruvate. (S)-Malate + NAD+ <=> Pyruvate + CO2 + NADH + H+ (R00214, EC 1.1.1.38). Catalysed by malate dehydrogenase (oxaloacetate-decarboxylating): Aflv_0495, Aflv_2045.
- Acetate => Acetyl-CoA. ATP + Acetate + CoA <=> AMP + Diphosphate + Acetyl-CoA (R00235, EC 6.2.1.1). Catalysed by acetyl-CoA synthetase: acsA (Aflv_0462), Aflv_0474.
- Formate + Tetrahydrofolate => 10-Formyltetrahydrofolate. Tetrahydrofolate + Formate + ATP <=> ADP + Orthophosphate + 10-Formyltetrahydrofolate (R00943, EC 6.3.4.3). Catalysed by formate--tetrahydrofolate ligase: Aflv_1582.
- 10-Formyltetrahydrofolate => 5,10-Methenyltetrahydrofolate. 5,10-Methenyltetrahydrofolate + H2O <=> 10-Formyltetrahydrofolate + H+ (R01655, EC 3.5.4.9). Catalysed by methylenetetrahydrofolate dehydrogenase (NADP+) / methenyltetrahydrofolate cyclohydrolase: folD (Aflv_0944).
- 5,10-Methenyltetrahydrofolate => 5,10-Methylenetetrahydrofolate. 5,10-Methylenetetrahydrofolate + NADP+ <=> 5,10-Methenyltetrahydrofolate + NADPH (R01220, EC 1.5.1.5). Catalysed by methylenetetrahydrofolate dehydrogenase (NADP+) / methenyltetrahydrofolate cyclohydrolase: folD.
- Propanoyl-CoA => Propenoyl-CoA. Electron-transferring flavoprotein + Propanoyl-CoA <=> Reduced electron-transferring flavoprotein + Propenoyl-CoA (R04432, EC 1.3.8.1). Catalysed by butyryl-CoA dehydrogenase: acdA (Aflv_2736).
- Oxaloacetate => Phosphoenolpyruvate. ATP + Oxaloacetate <=> ADP + Phosphoenolpyruvate + CO2 (R00341, EC 4.1.1.49). Catalysed by phosphoenolpyruvate carboxykinase (ATP): pckA (Aflv_0413).
- D-Ribose 5-phosphate <=> 5-Phospho-alpha-D-ribose 1-diphosphate. ATP + D-Ribose 5-phosphate <=> AMP + 5-Phospho-alpha-D-ribose 1-diphosphate (R01049, EC 2.7.6.1). Catalysed by ribose-phosphate pyrophosphokinase: prs (Aflv_0044).
- (Z)-But-2-ene-1,2,3-tricarboxylate <=> (2S,3R)-3-Hydroxybutane-1,2,3-tricarboxylate. (2S,3R)-3-Hydroxybutane-1,2,3-tricarboxylate <=> (Z)-But-2-ene-1,2,3-tricarboxylate + H2O (R04425, EC 4.2.1.99). Catalysed by aconitate hydratase A / 2-methylisocitrate dehydratase: citB.
- Pyruvate => Acetyl-CoA. Pyruvate + CoA + NAD+ <=> Acetyl-CoA + CO2 + NADH + H+ (R00209, EC 1.2.1.104). Catalysed by pyruvate dehydrogenase E1 component subunit alpha: pdhA (Aflv_1894); pyruvate dehydrogenase E1 component subunit beta: pdhB (Aflv_1893); dihydrolipoyl dehydrogenase: lpdV, pdhD; pyruvate dehydrogenase E2 component (dihydrolipoyllysine-residue acetyltransferase): pdhC (Aflv_1892).
- Butanoyl-CoA => Crotonoyl-CoA. Butanoyl-CoA + FAD <=> FADH2 + Crotonoyl-CoA (R01175, EC 1.3.8.1). Catalysed by butyryl-CoA dehydrogenase: acdA.
- (S)-3-Hydroxybutanoyl-CoA <=> Acetoacetyl-CoA. (S)-3-Hydroxybutanoyl-CoA + NADP+ <=> Acetoacetyl-CoA + NADPH + H+ (R01976, EC 1.1.1.157). Catalysed by 3-hydroxybutyryl-CoA dehydrogenase: mmgB (Aflv_1513), mmgB (Aflv_2738).
- 2-Oxoglutarate => Succinyl-CoA. 2-Oxoglutarate + CoA + NAD+ <=> Succinyl-CoA + CO2 + NADH + H+ (R08549, EC 1.2.1.105). Catalysed by dihydrolipoyl dehydrogenase: lpdV, pdhD.
- alpha-D-Glucose 6-phosphate <=> beta-D-Fructose 6-phosphate (R02740, EC 5.3.1.9). Catalysed by glucose-6-phosphate isomerase: pgi.
- L-Serine => Ammonia + Pyruvate. L-Serine <=> Pyruvate + Ammonia (R00220, EC 4.3.1.17, 4.3.1.19). Catalysed by L-serine dehydratase: sdaAA (Aflv_1777), sdaAB (Aflv_1778); threonine dehydratase: ilvA (Aflv_1393), ilvA (Aflv_1453).
- Formaldehyde => Formate. S-(Hydroxymethyl)glutathione + NAD+ <=> S-Formylglutathione + NADH + H+ (R06983, EC 1.1.1.284). Catalysed by S-(hydroxymethyl)glutathione dehydrogenase / alcohol dehydrogenase: gutB (Aflv_1185).

Modules complete in this genome:
- Cysteine biosynthesis, serine => cysteine (M00021)
- Citrate cycle, first carbon oxidation, oxaloacetate => 2-oxoglutarate (M00010)
- Citrate cycle, second carbon oxidation, 2-oxoglutarate => oxaloacetate (M00011)
- Glyoxylate cycle (M00012)
- Glycolysis, core module involving three-carbon compounds (M00002)
- PRPP biosynthesis, ribose-5P => PRPP (M00005)
- Glycolysis (Embden-Meyerhof pathway), glucose => pyruvate (M00001)
- Pentose phosphate pathway, non-oxidative phase, fructose-6P => ribose-5P (M00007)
- Citrate cycle (TCA cycle, Krebs cycle) (M00009)
- Glycine cleavage system (M00621)
- Phosphate acetyltransferase-acetate kinase pathway, acetyl-CoA => acetate (M00579)
- Pyruvate oxidation, pyruvate => acetyl-CoA (M00307)
